Zeatin biosynthesis in Corynebacterium pseudotuberculosis 316
Subsystem of Path2Models BMID000000141585, a genome-scale metabolic model of Corynebacterium pseudotuberculosis 316. It holds 1 reaction and 1 gene.
The model assigns no subsystems; reactions are grouped by the KEGG pathway of their KEGG reaction, so a group may be only a fragment of its pathway. Arrows are two-way because the pipeline did not curate directions.

1. delta2-isopentenyl-diphosphate:tRNA isopentenyltransferase (MNXR59223_i), EC 2.5.1.75, 2.5.1.8
   Dimethylallyl diphosphate + polynucleotide <-> diphosphate(3-) + tRNA containing 6-isopentenyladenosine  (intracellular)
   Genes: Cp316_1295